A KEGG organism pathway
Organism: Janthinobacterium sp. 17J80-10 (Prokaryotes > Bacteria > Betaproteobacteria > Janthinobacterium)
Genes are placed on KEGG's reference pathway by orthology. The organism may not use every step.

## Reaction sequence 1
(1) 5-Phospho-alpha-D-ribose 1-diphosphate + L-Glutamine => 5-Phosphoribosylamine. 5-Phosphoribosylamine + Diphosphate + L-Glutamate <=> L-Glutamine + 5-Phospho-alpha-D-ribose 1-diphosphate + H2O (R01072, EC 2.4.2.14). Catalysed by amidophosphoribosyltransferase: EKL02_11320.
(2) 5-Phosphoribosylamine => 5'-Phosphoribosylglycinamide. ATP + 5-Phosphoribosylamine + Glycine <=> ADP + Orthophosphate + 5'-Phosphoribosylglycinamide (R04144, EC 6.3.4.13). Catalysed by phosphoribosylamine---glycine ligase: purD (EKL02_15840).
(3) 5'-Phosphoribosylglycinamide => 5'-Phosphoribosyl-N-formylglycinamide. 10-Formyltetrahydrofolate + 5'-Phosphoribosylglycinamide <=> Tetrahydrofolate + 5'-Phosphoribosyl-N-formylglycinamide (R04325, EC 2.1.2.2). Catalysed by phosphoribosylglycinamide formyltransferase 1: EKL02_14785. Alternatively: Formate + ATP + 5'-Phosphoribosylglycinamide <=> ADP + Orthophosphate + 5'-Phosphoribosyl-N-formylglycinamide (R06974, EC 6.3.1.21). Catalysed by phosphoribosylglycinamide formyltransferase 2: EKL02_10615.
(4) 5'-Phosphoribosyl-N-formylglycinamide => 2-(Formamido)-N1-(5'-phosphoribosyl)acetamidine. ATP + 5'-Phosphoribosyl-N-formylglycinamide + L-Glutamine + H2O <=> ADP + Orthophosphate + 2-(Formamido)-N1-(5'-phosphoribosyl)acetamidine + L-Glutamate (R04463, EC 6.3.5.3). Catalysed by phosphoribosylformylglycinamidine synthase: EKL02_09630.
(5) 2-(Formamido)-N1-(5'-phosphoribosyl)acetamidine => Aminoimidazole ribotide. ATP + 2-(Formamido)-N1-(5'-phosphoribosyl)acetamidine <=> ADP + Orthophosphate + Aminoimidazole ribotide (R04208, EC 6.3.3.1). Catalysed by phosphoribosylformylglycinamidine cyclo-ligase: EKL02_05135.
(6) Aminoimidazole ribotide => 5-Carboxyamino-1-(5-phospho-D-ribosyl)imidazole. ATP + Aminoimidazole ribotide + HCO3- <=> ADP + Orthophosphate + 5-Carboxyamino-1-(5-phospho-D-ribosyl)imidazole (R07404, EC 6.3.4.18). Catalysed by 5-(carboxyamino)imidazole ribonucleotide synthase: EKL02_05340.
(7) 5-Carboxyamino-1-(5-phospho-D-ribosyl)imidazole <=> 1-(5-Phospho-D-ribosyl)-5-amino-4-imidazolecarboxylate (R07405, EC 5.4.99.18). Catalysed by 5-(carboxyamino)imidazole ribonucleotide mutase: purE (EKL02_05335).
(8) 1-(5-Phospho-D-ribosyl)-5-amino-4-imidazolecarboxylate <=> 1-(5'-Phosphoribosyl)-5-amino-4-(N-succinocarboxamide)-imidazole. ATP + 1-(5-Phospho-D-ribosyl)-5-amino-4-imidazolecarboxylate + L-Aspartate <=> ADP + Orthophosphate + 1-(5'-Phosphoribosyl)-5-amino-4-(N-succinocarboxamide)-imidazole (R04591, EC 6.3.2.6). Catalysed by phosphoribosylaminoimidazole-succinocarboxamide synthase: EKL02_05330.
(9) 1-(5'-Phosphoribosyl)-5-amino-4-(N-succinocarboxamide)-imidazole <=> 1-(5'-Phosphoribosyl)-5-amino-4-imidazolecarboxamide. 1-(5'-Phosphoribosyl)-5-amino-4-(N-succinocarboxamide)-imidazole <=> Fumarate + 1-(5'-Phosphoribosyl)-5-amino-4-imidazolecarboxamide (R04559, EC 4.3.2.2). Catalysed by adenylosuccinate lyase: EKL02_16650.
(10) 1-(5'-Phosphoribosyl)-5-amino-4-imidazolecarboxamide => 1-(5'-Phosphoribosyl)-5-formamido-4-imidazolecarboxamide. 10-Formyltetrahydrofolate + 1-(5'-Phosphoribosyl)-5-amino-4-imidazolecarboxamide <=> Tetrahydrofolate + 1-(5'-Phosphoribosyl)-5-formamido-4-imidazolecarboxamide (R04560, EC 2.1.2.3). Catalysed by phosphoribosylaminoimidazolecarboxamide formyltransferase / IMP cyclohydrolase: purH (EKL02_17155).
(11) 1-(5'-Phosphoribosyl)-5-formamido-4-imidazolecarboxamide <=> IMP. IMP + H2O <=> 1-(5'-Phosphoribosyl)-5-formamido-4-imidazolecarboxamide (R01127, EC 3.5.4.10). Catalysed by phosphoribosylaminoimidazolecarboxamide formyltransferase / IMP cyclohydrolase: purH.

## Reaction sequence 2
(1) IMP => Xanthosine 5'-phosphate. IMP + NAD+ + H2O <=> Xanthosine 5'-phosphate + NADH + H+ (R01130, EC 1.1.1.205). Catalysed by IMP dehydrogenase: guaB (EKL02_10685).
(2) Xanthosine 5'-phosphate => GMP. ATP + Xanthosine 5'-phosphate + Ammonia <=> AMP + Diphosphate + GMP (R01230, EC 6.3.5.2). Catalysed by GMP synthase (glutamine-hydrolysing): EKL02_06630, EKL02_10675. Alternatively: ATP + Xanthosine 5'-phosphate + L-Glutamine + H2O <=> AMP + Diphosphate + GMP + L-Glutamate (R01231, EC 6.3.5.2). Catalysed by GMP synthase (glutamine-hydrolysing): EKL02_06630, EKL02_10675.
(3) GMP <=> GDP. ATP + GMP <=> ADP + GDP (R00332, EC 2.7.4.8). Catalysed by guanylate kinase: EKL02_12900.
(4) GDP <=> GTP. ATP + GDP <=> ADP + GTP (R00330, EC 2.7.4.6). Catalysed by nucleoside-diphosphate kinase: EKL02_12090.

## Reaction sequence 3
(1) IMP => N6-(1,2-Dicarboxyethyl)-AMP. GTP + IMP + L-Aspartate <=> GDP + Orthophosphate + N6-(1,2-Dicarboxyethyl)-AMP (R01135, EC 6.3.4.4). Catalysed by adenylosuccinate synthase: EKL02_12020.
(2) N6-(1,2-Dicarboxyethyl)-AMP => AMP. N6-(1,2-Dicarboxyethyl)-AMP <=> Fumarate + AMP (R01083, EC 4.3.2.2). Catalysed by adenylosuccinate lyase: EKL02_16650.
(3) AMP <=> ADP. ATP + AMP <=> 2 ADP (R00127, EC 2.7.4.3). Catalysed by adenylate kinase: EKL02_14820.
(4) ADP <=> ATP. ATP + NDP <=> ADP + Nucleoside triphosphate (R00331, EC 2.7.4.6). Catalysed by nucleoside-diphosphate kinase: EKL02_12090.

## Reaction sequence 4
(1) ADP => dADP. dADP + Thioredoxin disulfide + H2O <=> Thioredoxin + ADP (R02017, EC 1.17.4.1). Catalysed by ribonucleoside-diphosphate reductase alpha chain: EKL02_04605, EKL02_10090; ribonucleoside-diphosphate reductase beta chain: EKL02_04610.
(2) dADP <=> dATP. ATP + dADP <=> ADP + dATP (R01137, EC 2.7.4.6). Catalysed by nucleoside-diphosphate kinase: EKL02_12090.
(3) New starting compound: GDP => dGDP. dGDP + Thioredoxin disulfide + H2O <=> GDP + Thioredoxin (R02019, EC 1.17.4.1). Catalysed by ribonucleoside-diphosphate reductase alpha chain: EKL02_04605, EKL02_10090; ribonucleoside-diphosphate reductase beta chain: EKL02_04610.
(4) dGDP <=> dGTP. ATP + dGDP <=> ADP + dGTP (R01857, EC 2.7.4.6). Catalysed by nucleoside-diphosphate kinase: EKL02_12090.
(5) New starting compound: CDP => dCDP. dCDP + Thioredoxin disulfide + H2O <=> Thioredoxin + CDP (R02024, EC 1.17.4.1). Catalysed by ribonucleoside-diphosphate reductase alpha chain: EKL02_04605, EKL02_10090; ribonucleoside-diphosphate reductase beta chain: EKL02_04610.
(6) dCDP => dCTP. ATP + dCDP <=> ADP + dCTP (R02326, EC 2.7.4.6). Catalysed by nucleoside-diphosphate kinase: EKL02_12090.
(7) New starting compound: UDP => dUDP. dUDP + Thioredoxin disulfide + H2O <=> Thioredoxin + UDP (R02018, EC 1.17.4.1). Catalysed by ribonucleoside-diphosphate reductase alpha chain: EKL02_04605, EKL02_10090; ribonucleoside-diphosphate reductase beta chain: EKL02_04610.
(8) dUDP => dUTP. ATP + dUDP <=> ADP + dUTP (R02331, EC 2.7.4.6). Catalysed by nucleoside-diphosphate kinase: EKL02_12090.

## Reaction sequence 5 (genes listed for only part of it)
(1) AMP => IMP. Reaction R00181. No gene is listed for this step.
(2) IMP => Inosine. IMP + H2O <=> Inosine + Orthophosphate (R01126, EC 3.1.3.5). Catalysed by 5'/3'-nucleotidase: surE (EKL02_12145).
(3) From the substrate of step 1: AMP => Adenosine. AMP + H2O <=> Adenosine + Orthophosphate (R00183, EC 3.1.3.5). Catalysed by 5'/3'-nucleotidase: surE.
(4) Adenosine => Inosine. Adenosine + H2O <=> Inosine + Ammonia (R01560, EC 3.5.4.4). Catalysed by purine-nucleoside/S-methyl-5'-thioadenosine phosphorylase / adenosine deaminase: pgeF (EKL02_08915).
(5) Inosine <=> Hypoxanthine. Inosine + Orthophosphate <=> Hypoxanthine + alpha-D-Ribose 1-phosphate (R01863, EC 2.4.2.1). Catalysed by purine-nucleoside/S-methyl-5'-thioadenosine phosphorylase / adenosine deaminase: pgeF; purine/pyrimidine-nucleoside phosphorylase: EKL02_14515.
(6) Hypoxanthine => Xanthine. Reaction R01768 or R01769. No gene is listed for this step.
(7) Xanthine => Urate. Reaction R02103 or R02107. No gene is listed for this step.

## Reaction sequence 6 (genes listed for only part of it)
(1) GMP => Guanosine. GMP + H2O <=> Guanosine + Orthophosphate (R01227, EC 3.1.3.5). Catalysed by 5'/3'-nucleotidase: surE.
(2) Guanosine <=> Guanine. Guanosine + Orthophosphate <=> Guanine + alpha-D-Ribose 1-phosphate (R02147, EC 2.4.2.1). Catalysed by purine-nucleoside/S-methyl-5'-thioadenosine phosphorylase / adenosine deaminase: pgeF; purine/pyrimidine-nucleoside phosphorylase: EKL02_14515.
(3) Guanine => Xanthine. Reaction R01676. No gene is listed for this step.
(4) Xanthine => Urate. Reaction R02103 or R02107. No gene is listed for this step.

## Further reactions
  D-Ribose 5-phosphate => 5-Phospho-alpha-D-ribose 1-diphosphate. ATP + D-Ribose 5-phosphate <=> AMP + 5-Phospho-alpha-D-ribose 1-diphosphate (R01049, EC 2.7.6.1). Catalysed by ribose-phosphate pyrophosphokinase: EKL02_03835, EKL02_13860.
  AMP => Adenine. AMP + H2O <=> Adenine + D-Ribose 5-phosphate (R00182, EC 3.2.2.4). Catalysed by pyrimidine/purine-5'-nucleotide nucleosidase: EKL02_15330.
  Adenine => Hypoxanthine. Adenine + H2O <=> Hypoxanthine + Ammonia (R01244, EC 3.5.4.2). Catalysed by adenine deaminase: EKL02_00635.
  dAMP <=> dADP. ATP + dAMP <=> ADP + dADP (R01547, EC 2.7.4.3). Catalysed by adenylate kinase: EKL02_14820.
  dAMP <=> Deoxyadenosine. dAMP + H2O <=> Deoxyadenosine + Orthophosphate (R02088, EC 3.1.3.5). Catalysed by 5'/3'-nucleotidase: surE.
  Adenosine <=> Adenine. Adenosine + Orthophosphate <=> Adenine + alpha-D-Ribose 1-phosphate (R01561, EC 2.4.2.1). Catalysed by purine-nucleoside/S-methyl-5'-thioadenosine phosphorylase / adenosine deaminase: pgeF; purine/pyrimidine-nucleoside phosphorylase: EKL02_14515.
  Xanthosine 5'-phosphate => Xanthosine. Xanthosine 5'-phosphate + H2O <=> Xanthosine + Orthophosphate (R02719, EC 3.1.3.5). Catalysed by 5'/3'-nucleotidase: surE.
  Xanthosine <=> Xanthine. Xanthosine + Orthophosphate <=> Xanthine + alpha-D-Ribose 1-phosphate (R02297, EC 2.4.2.1). Catalysed by purine/pyrimidine-nucleoside phosphorylase: EKL02_14515.
  Oxamate => Oxalate + Ammonia. Oxamate + H2O <=> Oxalate + Ammonia (R11617, EC 3.5.1.126). Catalysed by oxamate amidohydrolase: EKL02_07700.
  P1,P4-Bis(5'-adenosyl)tetraphosphate => ADP. P1,P4-Bis(5'-adenosyl)tetraphosphate + H2O <=> 2 ADP (R00125, EC 3.6.1.41). Catalysed by bis(5'-nucleosyl)-tetraphosphatase (symmetrical): EKL02_04790.
  ATP => 3',5'-Cyclic AMP. ATP <=> 3',5'-Cyclic AMP + Diphosphate (R00089, EC 4.6.1.1). Catalysed by adenylate cyclase: EKL02_09060, EKL02_14940, EKL02_17020.
  dGTP => dGMP. dGTP + H2O <=> dGMP + Diphosphate (R01855, EC 3.6.1.-). Catalysed by XTP/dITP diphosphohydrolase: rdgB (EKL02_12850).
  dGMP <=> Deoxyguanosine. dGMP + H2O <=> Deoxyguanosine + Orthophosphate (R01968, EC 3.1.3.5). Catalysed by 5'/3'-nucleotidase: surE.
  dGMP <=> dGDP. ATP + dGMP <=> ADP + dGDP (R02090, EC 2.7.4.8). Catalysed by guanylate kinase: EKL02_12900.
  N6-Succino-2-amino-2'-deoxyadenylate => dZMP. N6-Succino-2-amino-2'-deoxyadenylate <=> dZMP + Fumarate (R12851, EC 4.3.2.2). Catalysed by adenylosuccinate lyase: EKL02_16650.
  dZMP => dZDP. dZMP + ATP <=> dZDP + ADP (R12852, EC 2.7.4.8). Catalysed by guanylate kinase: EKL02_12900.
  dZDP => dZTP. dZDP + ATP <=> dZTP + ADP (R12853, EC 2.7.4.6). Catalysed by nucleoside-diphosphate kinase: EKL02_12090.
  dGTP => Deoxyguanosine. dGTP + H2O <=> Deoxyguanosine + Triphosphate (R01856, EC 3.1.5.1). Catalysed by dGTPase: EKL02_17740.
  GTP => Guanosine 3'-diphosphate 5'-triphosphate. ATP + GTP <=> AMP + Guanosine 3'-diphosphate 5'-triphosphate (R00429, EC 2.7.6.5). Catalysed by GTP pyrophosphokinase: EKL02_09015; GTP diphosphokinase / guanosine-3',5'-bis(diphosphate) 3'-diphosphatase: EKL02_12910; GTP pyrophosphokinase: EKL02_12330.
  Guanosine 3'-diphosphate 5'-triphosphate <=> Guanosine 3',5'-bis(diphosphate). Guanosine 3'-diphosphate 5'-triphosphate + H2O <=> Guanosine 3',5'-bis(diphosphate) + Orthophosphate (R03409, EC 3.6.1.11, 3.6.1.40). Catalysed by exopolyphosphatase / guanosine-5'-triphosphate,3'-diphosphate pyrophosphatase: EKL02_15480.
  Guanosine 3',5'-bis(diphosphate) <=> GDP. Guanosine 3',5'-bis(diphosphate) + H2O <=> GDP + Diphosphate (R00336, EC 3.1.7.2). Catalysed by GTP diphosphokinase / guanosine-3',5'-bis(diphosphate) 3'-diphosphatase: EKL02_12910.
  GTP => 3',5'-Cyclic GMP. GTP <=> 3',5'-Cyclic GMP + Diphosphate (R00434, EC 4.6.1.1). Catalysed by adenylate cyclase: EKL02_09060, EKL02_14940, EKL02_17020.
  IDP <=> ITP. ATP + IDP <=> ADP + ITP (R00722, EC 2.7.4.6). Catalysed by nucleoside-diphosphate kinase: EKL02_12090.
  ITP => IMP. ITP + H2O <=> IMP + Diphosphate (R00720, EC 3.6.1.66). Catalysed by XTP/dITP diphosphohydrolase: rdgB.
  ADP-ribose => D-Ribose 5-phosphate. ADP-ribose + H2O <=> AMP + D-Ribose 5-phosphate (R01054, EC 3.6.1.13, 3.6.1.-). Catalysed by ADP-ribose diphosphatase: EKL02_11130.
  alpha-D-Ribose 1-phosphate <=> D-Ribose 5-phosphate (R01057, EC 5.4.2.2). Catalysed by phosphomannomutase / phosphoglucomutase: EKL02_04800.
  XTP => Xanthosine 5'-phosphate. XTP + H2O <=> Xanthosine 5'-phosphate + Diphosphate (R02720, EC 3.6.1.66). Catalysed by XTP/dITP diphosphohydrolase: rdgB.
  dIDP <=> dITP. ATP + dIDP <=> ADP + dITP (R03530, EC 2.7.4.6). Catalysed by nucleoside-diphosphate kinase: EKL02_12090.
  dITP => 2'-Deoxyinosine 5'-phosphate. dITP + H2O <=> 2'-Deoxyinosine 5'-phosphate + Diphosphate (R03531, EC 3.6.1.66). Catalysed by XTP/dITP diphosphohydrolase: rdgB.
  3'-AMP => Adenosine. 3'-AMP + H2O <=> Adenosine + Orthophosphate (R01562, EC 3.1.3.6). Catalysed by 5'/3'-nucleotidase: surE.
  Guanosine 3'-phosphate => Guanosine. Guanosine 3'-phosphate + H2O <=> Guanosine + Orthophosphate (R02148, EC 3.1.3.6). Catalysed by 5'/3'-nucleotidase: surE.
  Sulfate => Adenylyl sulfate. ATP + Sulfate <=> Diphosphate + Adenylyl sulfate (R00529, EC 2.7.7.4). Catalysed by sulfate adenylyltransferase subunit 1: EKL02_08170; sulfate adenylyltransferase subunit 2: cysD (EKL02_08175).
  Adenylyl sulfate => 3'-Phosphoadenylyl sulfate. ATP + Adenylyl sulfate <=> ADP + 3'-Phosphoadenylyl sulfate (R00509, EC 2.7.1.25). Catalysed by adenylylsulfate kinase: cysC (EKL02_16025).

Name of this pathway: Purine metabolism - Janthinobacterium sp. 17J80-10
KEGG pathway jaj00230
Class: Metabolism > Nucleotide metabolism

## Modules complete in this genome
  De novo purine biosynthesis, PRPP + glutamine => IMP (M00048)
  Adenine ribonucleotide biosynthesis, IMP => ADP,ATP (M00049)
  Guanine ribonucleotide biosynthesis, IMP => GDP,GTP (M00050)
  Deoxyribonucleotide biosynthesis, ADP/GDP/CDP/UDP => dATP/dGTP/dCTP/dUTP (M00053)
  PRPP biosynthesis, ribose-5P => PRPP (M00005)
